Glyoxylate and dicarboxylate metabolism in Sinorhizobium meliloti Rm41
Subsystem of Path2Models BMID000000142672, a genome-scale metabolic model of Sinorhizobium meliloti Rm41. It holds 35 reactions and 70 genes.
The model assigns no subsystems; reactions are grouped by the KEGG pathway of their KEGG reaction, so a group may be only a fragment of its pathway. Arrows are two-way because the pipeline did not curate directions.

reaction | equation | compartment | EC | gene rule | PMID
MNXR30609_i: isocitrate hydro-lyase (cis-aconitate-forming) | H2O + cis-aconitate(3-) <-> isocitrate(3-) | intracellular | 4.2.1.3 | BN406_03030 | -
MNXR31733_i: isocitrate glyoxylate-lyase (succinate-forming) | isocitrate(3-) <-> succinate(2-) + glyoxylate | intracellular | 4.1.3.1 | BN406_00337 | -
MNXR5465_i: L-Serine:glyoxylate aminotransferase | L-serine + glyoxylate <-> glycine + 3-hydroxypyruvate | intracellular | 2.6.1.45 | BN406_03708 or BN406_04551 or BN406_06798 or BN406_00943 | -
MNXR2619_i: 5,10-Methylenetetrahydrofolate:glycine hydroxymethyltransferase | (6R)-5,10-methylenetetrahydrofolate + H2O + glycine <-> L-serine + (6S)-5,6,7,8-tetrahydrofolate | intracellular | 2.1.2.1 | BN406_00943 or BN406_01281 or BN406_03233 or BN406_03238 | -
MNXR2317_i: 10-Formyltetrahydrofolate amidohydrolase | H2O + 10-formyltetrahydrofolate(2-) <-> H(+) + formate + (6S)-5,6,7,8-tetrahydrofolate | intracellular | 3.5.1.10 | BN406_02793 or BN406_03232 | -
MNXR2200_i: Formate:NAD+ oxidoreductase | formate + NAD(+) <-> NADH(2-) + CO(2) | intracellular | 1.2.1.2 | BN406_02862 or BN406_02864 or BN406_02866 or BN406_02867 or BN406_05084 or BN406_05085 or BN406_05086 or BN406_05087 | -
MNXR2736_i: glyoxylate carboxy-lyase (dimerizing; tartronate-semialdehyde-forming) | H(+) + 2 glyoxylate <-> CO(2) + 2-hydroxy-3-oxopropanoate | intracellular | 4.1.1.47 | BN406_05311 | -
MNXR3014_i: hydroxypyruvate aldose-ketose-isomerase | 3-hydroxypyruvate <-> 2-hydroxy-3-oxopropanoate | intracellular | 5.3.1.22 | BN406_05312 or BN406_05323 | -
MNXR5147_i: (R)-Glycerate:NAD+ oxidoreductase | H(+) + NADH(2-) + 2-hydroxy-3-oxopropanoate <-> D-glycerate + NAD(+) | intracellular | 1.1.1.-, 1.1.1.60 | BN406_03905 or BN406_04949 or BN406_05313 | -
MNXR2769_i: D-Glycerate:NAD+ 2-oxidoreductase | H(+) + NADH(2-) + 3-hydroxypyruvate <-> D-glycerate + NAD(+) | intracellular | 1.1.1.26, 1.1.1.29, 1.1.1.79, 1.1.1.81 | BN406_03090 or BN406_03285 or BN406_04503 or BN406_04755 or BN406_05314 | -
MNXR3016_i: D-Glycerate:NADP+ 2-oxidoreductase | H(+) + 3-hydroxypyruvate + NADPH <-> D-glycerate + NADP(+) | intracellular | 1.1.1.79, 1.1.1.81, 1.1.1.92 | BN406_03090 or BN406_03285 or BN406_04503 or BN406_04755 or BN406_05314 | -
MNXR6034_i: (R)-Glycerate:NADP+ oxidoreductase | H(+) + 2-hydroxy-3-oxopropanoate + NADPH <-> D-glycerate + NADP(+) | intracellular | 1.1.1.60 | BN406_03905 or BN406_04949 or BN406_05313 | -
MNXR2760_i: glycolate:NADP+ oxidoreductase | H(+) + NADPH + glyoxylate <-> glycolate + NADP(+) | intracellular | 1.1.1.26, 1.1.1.79 | BN406_03285 or BN406_04755 or BN406_00435 or BN406_00436 or BN406_06795 or BN406_06796 | -
MNXR2764_i: Glycolate:oxygen 2-oxidoreductase | hydrogen peroxide + glyoxylate <-> glycolate + dioxygen | intracellular | 1.1.3.-, 1.1.3.15 | BN406_00435 or BN406_00436 or BN406_06795 or BN406_06796 or BN406_03285 or BN406_04755 | -
MNXR4193_i: 2-Phosphoglycolate phosphohydrolase | H2O + 2-phosphonatoglycolate(3-) <-> glycolate + phosphate | intracellular | 3.1.3.18 | BN406_00467 or BN406_01119 or BN406_01591 | -
MNXR2759_i: Glycolate:NAD+ oxidoreductase | H(+) + NADH(2-) + glyoxylate <-> glycolate + NAD(+) | intracellular | 1.1.1.26, 1.1.1.29, 1.1.1.79 | BN406_00435 or BN406_00436 or BN406_03285 or BN406_04755 or BN406_06795 or BN406_06796 | -
MNXR56637_i: glycolate:acceptor 2-oxidoreductase | AH2 + glyoxylate <-> glycolate + an oxidized electron acceptor | intracellular | 1.1.99.14 | BN406_00435 or BN406_00436 or BN406_03285 or BN406_04755 or BN406_06795 or BN406_06796 | -
MNXR3464_i: (S)-malate:NAD+ oxidoreductase | H(+) + NADH(2-) + oxaloacetate <-> NAD(+) + (S)-malate | intracellular | 1.1.1.299, 1.1.1.37, 1.1.1.38 | BN406_02912 | -
MNXR3388_i: acetyl-CoA:glyoxylate C-acetyltransferase (thioester-hydrolysing, carboxymethyl-forming) | H2O + acetyl-CoA(4-) + glyoxylate <-> H(+) + CoA + (S)-malate | intracellular | 2.3.3.9, 4.1.3.2 | BN406_03196 | -
MNXR7120_i: meso-tartrate:NAD+ oxidoreductase | H(+) + NADH(2-) + 2-hydroxy-3-oxosuccinate(2-) <-> (2R,3S)-tartrate + NAD(+) | intracellular | 1.1.1.93, 1.3.1.7 | BN406_04758 | -
MNXR16467_i: R06180 | H(+) + NADH(2-) + 2-hydroxy-3-oxosuccinate(2-) <-> NAD(+) + L-tartrate | intracellular | 1.1.1.93 | BN406_04758 | -
MNXR2758_i: glycine synthase | glycine + (6S)-5,6,7,8-tetrahydrofolate + NAD(+) <-> NADH(2-) + CO(2) + NH4(+) + (6R)-5,10-methylenetetrahydrofolate | intracellular | 1.4.4.2, 1.8.1.4, 2.1.2.10 | BN406_01280 or BN406_01281 or BN406_03233 or BN406_03238 | -
MNXR32767_i: L-Glutamate:ammonia ligase (ADP-forming) | H(+) + L-glutamine zwitterion + ADP + phosphate <-> NH4(+) + ATP + L-glutamate | intracellular | 6.3.1.2 | BN406_00321 or BN406_01379 or BN406_02037 or BN406_02355 or BN406_02429 or BN406_03224 or BN406_05261 or BN406_01519 | -
MNXR33777_i: Glycine:2-oxoglutarate aminotransferase | 2-oxoglutarate + glycine <-> glyoxylate + L-glutamate | intracellular | 2.6.1.4, 2.6.1.44 | BN406_03708 or BN406_04551 or BN406_06798 | -
MNXR1487_i: 4-hydroxy-2-oxoglutarate glyoxylate-lyase (pyruvate-forming) | pyruvate + glyoxylate <-> 4-hydroxy-2-oxoglutarate(2-) | intracellular | 4.1.1.3, 4.1.2.14, 4.1.3.16 | BN406_02403 or BN406_02740 | -
MNXR13127_i: D-Ribulose 1,5-bisphosphate oxygenase | 2 H(+) + 3-phospho-D-glycerate + 2-phosphonatoglycolate(3-) <-> D-ribulose 1,5-bisphosphate(4-) + dioxygen | intracellular | 4.1.1.-, 4.1.1.39 | BN406_06279 or BN406_06465 or BN406_06466 or BN406_00419 | -
MNXR1045_i: hydrogen-peroxide:hydrogen-peroxide oxidoreductase | 2 H2O + dioxygen <-> 2 hydrogen peroxide | intracellular | 1.11.1.21, 1.11.1.6 | BN406_00421 or BN406_05126 | -
MNXR11014_i: (R)-3-Hydroxybutanoyl-CoA:NADP+ oxidoreductase | H(+) + acetoacetyl-CoA(4-) + NADPH <-> (R)-3-hydroxybutanoyl-CoA(4-) + NADP(+) | intracellular | 1.1.1.36 | BN406_03062 | -
MNXR443_i: citrate hydro-lyase (cis-aconitate-forming) | H2O + cis-aconitate(3-) <-> citrate | intracellular | 4.2.1.3, 4.2.1.4 | BN406_03030 | -
MNXR1298_i: acetyl-CoA:oxaloacetate C-acetyltransferase (thioester-hydrolysing) | H2O + acetyl-CoA(4-) + oxaloacetate <-> H(+) + CoA + citrate | intracellular | 2.3.3.1, 2.3.3.3, 4.1.3.7 | BN406_01240 or BN406_02975 | -
MNXR341_i: Acetyl-CoA:acetyl-CoA C-acetyltransferase | CoA + acetoacetyl-CoA(4-) <-> 2 acetyl-CoA(4-) | intracellular | 2.3.1.16, 2.3.1.9 | BN406_00166 or BN406_00541 or BN406_01442 or BN406_03063 or BN406_04528 | -
MNXR3604_i: (R)-Methylmalonyl-CoA CoA-carbonylmutase | succinyl-CoA(5-) <-> (R)-methylmalonyl-CoA(5-) | intracellular | 5.4.99.2 | BN406_05249 | -
MNXR3601_i: Methylmalonyl-CoA epimerase | (R)-methylmalonyl-CoA(5-) <-> (S)-methylmalonyl-CoA(5-) | intracellular | 5.1.99.1 | BN406_01017 or BN406_06016 | -
MNXR4384_i: Propanoyl-CoA:carbon-dioxide ligase (ADP-forming) | H(+) + (S)-methylmalonyl-CoA(5-) + ADP + phosphate <-> ATP + bicarbonate + propionyl-CoA(4-) | intracellular | 6.4.1.3 | BN406_05250 or BN406_05251 | -
MNXR61288_i: (2S)-ethylmalonyl-CoA epimerase | (2S)-ethylmalonyl-CoA <-> (S)-ethylmalonyl-CoA | intracellular | 5.1.99.1 | BN406_01017 or BN406_06016 | -